bin34_IDBA_re-assembly_contigs.fa_assembly.RAST.mdl (vicru93/Community-scale-metabolic-modelling-in-AD): Thiamine metabolism
Organism: an organism or community that the file does not name
6 reactions and 10 genes.
The model file names no subsystems; reactions are grouped by the subsystem or pathway that their identifiers have in BiGG, VMH, KEGG or MetaCyc, so a group may be only a fragment of its pathway.

1. ATP:4-amino-5-hydroxymethyl-2-methylpyrimidine 5-phosphotransferase (rxn02484_c0), EC 2.7.1.49
   ATP + Toxopyrimidine => ADP + H+ + 4-Amino-5-phosphomethyl-2-methylpyrimidine  (cytosol)
   Genes: bin34_IDBA_re-assembly_contigs.fa_assembly.RAST.CDS.1181_mRNA and bin34_IDBA_re-assembly_contigs.fa_assembly.RAST.CDS.1181
   Rhea 23099, 23097; KEGG R03471; MetaNetX MNXR100664

2. ATP:4-amino-2-methyl-5-phosphomethylpyrimidine phosphotransferase (rxn03108_c0), EC 2.7.4.7
   ATP + H+ + 4-Amino-5-phosphomethyl-2-methylpyrimidine => ADP + 4-Amino-2-methyl-5-diphosphomethylpyrimidine  (cytosol)
   Genes: bin34_IDBA_re-assembly_contigs.fa_assembly.RAST.CDS.1181_mRNA and bin34_IDBA_re-assembly_contigs.fa_assembly.RAST.CDS.1181
   Rhea 19894, 19896; KEGG R04509; MetaNetX MNXR103045

3. 1-Deoxy-D-xylulose-5-phosphate pyruvate-lyase (carboxylating) (rxn03909_c0), EC 2.2.1.7
   Pyruvate + H+ + Glyceraldehyde3-phosphate => CO2 + 1-deoxy-D-xylulose5-phosphate  (cytosol)
   Genes: bin34_IDBA_re-assembly_contigs.fa_assembly.RAST.CDS.947 and bin34_IDBA_re-assembly_contigs.fa_assembly.RAST.CDS.947_mRNA and bin34_IDBA_re-assembly_contigs.fa_assembly.RAST.CDS.933 and bin34_IDBA_re-assembly_contigs.fa_assembly.RAST.CDS.933_mRNA
   Rhea 12606, 12608; KEGG R05636; MetaNetX MNXR97831

4. ATP:4-methyl-5-(2-hydroxyethyl)-thiazole 2-phosphotransferase (rxn03075_c0), EC 2.7.1.50
   ATP + 4-Methyl-5--2-hydroxyethyl-thiazole => ADP + H+ + 4-Methyl-5--2-phosphoethyl-thiazole  (cytosol)
   Genes: bin34_IDBA_re-assembly_contigs.fa_assembly.RAST.CDS.1180 and bin34_IDBA_re-assembly_contigs.fa_assembly.RAST.CDS.1180_mRNA
   Rhea 24213, 24215; KEGG R04448; MetaNetX MNXR100611

5. ATP:thiamine phosphotransferase (rxn01538_c0), EC 2.7.1.89
   ATP + Thiamin => ADP + H+ + Thiamine phosphate  (cytosol)
   Rhea 12015, 12013; KEGG R02134; MetaNetX MNXR138875, MNXR104898

6. ATP:thiamin-phosphate phosphotransferase (rxn00438_c0), EC 2.7.4.16
   ATP + H+ + Thiamine phosphate => ADP + TPP  (cytosol)
   Genes: bin34_IDBA_re-assembly_contigs.fa_assembly.RAST.CDS.1330 and bin34_IDBA_re-assembly_contigs.fa_assembly.RAST.CDS.1330_mRNA
   Rhea 15914, 15916; KEGG R00617; MetaNetX MNXR104907